A KEGG organism pathway
Organism: Methylotuvimicrobium alcaliphilum (Prokaryotes > Bacteria > other Gammaproteobacteria > Methylotuvimicrobium)
Projected from a reference pathway through KEGG orthologs, so not all of it need apply to this organism.

## Reaction sequence 1
Step 1: Sulfate => Adenylyl sulfate. ATP + Sulfate <=> Diphosphate + Adenylyl sulfate (R00529, EC 2.7.7.4). Catalysed by sulfate adenylyltransferase subunit 1: cysNC (MEALZ_2866); sulfate adenylyltransferase subunit 2: cysD (MEALZ_2865).
Step 2: Adenylyl sulfate => 3'-Phosphoadenylyl sulfate. ATP + Adenylyl sulfate <=> ADP + 3'-Phosphoadenylyl sulfate (R00509, EC 2.7.1.25). Catalysed by adenylylsulfate kinase: cysC (MEALZ_2757).
Step 3: 3'-Phosphoadenylyl sulfate => Sulfite. Thioredoxin + 3'-Phosphoadenylyl sulfate <=> Thioredoxin disulfide + Sulfite + Adenosine 3',5'-bisphosphate (R02021, EC 1.8.4.8). Catalysed by phosphoadenosine phosphosulfate reductase: cysH (MEALZ_2786).
Step 4: Sulfite => Hydrogen sulfide. Hydrogen sulfide + 3 NADP+ + 3 H2O <=> Sulfite + 3 NADPH + 3 H+ (R00858, EC 1.8.1.2). Catalysed by sulfite reductase (NADPH) flavoprotein alpha-component: cysJ (MEALZ_2969), cysJ (MEALZ_3805); sulfite reductase (NADPH) hemoprotein beta-component: cysI (MEALZ_3288), cysI (MEALZ_3806).

## Further reactions
  Thiosulfate => Sulfate. Thiosulfate + 5 H2O + 8 Ferricytochrome c <=> 2 Sulfate + 8 Ferrocytochrome c + 10 H+ (R10151). Catalysed by L-cysteine S-thiosulfotransferase: soxA (MEALZ_1318); L-cysteine S-thiosulfotransferase: MEALZ_1026; S-sulfosulfanyl-L-cysteine sulfohydrolase: MEALZ_3396; sulfane dehydrogenase subunit SoxC: MEALZ_1453; sulfur-oxidizing protein SoxY: MEALZ_1320, MEALZ_1886; sulfur-oxidizing protein SoxZ: MEALZ_1319; S-disulfanyl-L-cysteine oxidoreductase SoxD: conserved hypothetical protein (MEALZ_1454).
  Hydrogen sulfide => L-Cysteine. O-Acetyl-L-serine + Hydrogen sulfide <=> L-Cysteine + Acetate (R00897, EC 2.5.1.47). Catalysed by cysteine synthase: cysK (MEALZ_2402).

This pathway is Sulfur cycle - Methylotuvimicrobium alcaliphilum.
KEGG pathway mah01320
Class: Pathway map

## Modules complete in this genome
  Cysteine biosynthesis, serine => cysteine (M00021)
  Assimilatory sulfate reduction, sulfate => H2S (M00176)
  Sulfur oxidation, SOX system, thiosulfate => sulfate (M00595)
